Pathway: Bacterial chemotaxis - Serratia sp. MYb239
KEGG pathway serm02030
Organism: Serratia sp. MYb239 (Prokaryotes > Bacteria > Enterobacteria > Serratia)
The steps and any description are KEGG's general ones. This genome's genes are matched to them by orthology.
Class: Cellular Processes > Cell motility

Chemotaxis is the process by which cells sense chemical gradients in their environment and then move towards more favorable conditions. In chemotaxis, events at the receptors control autophosphorylation of the CheA histidine kinase, and the phosphohistidine is the substrate for the response regulator CheY, which catalyzes the transfer of the phosphoryl group to a conserved aspartate. The resulting CheY-P can interact with the switch mechanism in the motor. This interaction causes a change in behavior, such as in direction or speed of rotation of flagella.

Interactions and regulation (reference wiring, genes placed by orthology):
- CLM71_14230 [cheA] activates CLM71_14200 [cheY] and CLM71_14205 [cheB] by phosphorylation.
- CLM71_14205 [cheB] activates and inhibits CLM71_14220 [tsr] group (CLM71_14220 [tsr], CLM71_01895 [tsr], CLM71_00190 [tar], CLM71_14215 [tap]) by demethylation.
- CLM71_14220 [tsr] group activates the complex of CLM71_14225 [cheW] + CLM71_14230 [cheA].
- CLM71_14200 [cheY] acts indirectly on the complex of CLM71_14075 [fliN] + CLM71_14070 [fliM] + CLM71_14040 [fliG].
- The complex of CLM71_14075 [fliN] + CLM71_14070 [fliM] + CLM71_14040 [fliG] acts indirectly on the complex of motA + CLM71_14235 [motB].
- CLM71_14210 [cheR] activates and inhibits CLM71_14220 [tsr] group by methylation.
- CLM71_14195 [cheZ] inhibits CLM71_14200 [cheY] by dephosphorylation.
- CLM71_14075 [fliN] inhibits CLM71_14200 [cheY] by dephosphorylation.
- Maltose activates CLM71_21610 [malE].
- CLM71_21610 [malE] activates CLM71_00190 [tar].
- CLM71_00190 [tar] activates the complex of CLM71_14225 [cheW] + CLM71_14230 [cheA].
- D-Ribose activates CLM71_23515 [rbsB].
- Dipeptide activates CLM71_00600 [dppA]/CLM71_02590 [dppA].
- CLM71_00600 [dppA]/CLM71_02590 [dppA] activates CLM71_14215 [tap].
- CLM71_14215 [tap] activates the complex of CLM71_14225 [cheW] + CLM71_14230 [cheA].
- Serine activates CLM71_14220 [tsr]/CLM71_01895 [tsr].
- CLM71_14220 [tsr]/CLM71_01895 [tsr] activates the complex of CLM71_14225 [cheW] + CLM71_14230 [cheA].
- L-Aspartate activates CLM71_00190 [tar].

Genes:
- CLM71_14220: methyl-accepting chemotaxis protein II [K05874]
- CLM71_01895: methyl-accepting chemotaxis protein [K05874]
- CLM71_00190: methyl-accepting chemotaxis protein [K05875]
- CLM71_14215: methyl-accepting chemotaxis protein [K05877]
- CLM71_21610: maltose/maltodextrin ABC transporter substrate-binding protein MalE [K10108]
- CLM71_23515: ribose ABC transporter substrate-binding protein RbsB [K10439]
- CLM71_00600: ABC transporter substrate-binding protein [K12368]
- CLM71_02590: ABC transporter substrate-binding protein [K12368]
- CLM71_14230: chemotaxis protein CheA [K03407; EC 2.7.13.3]
- CLM71_14225: chemotaxis protein CheW [K03408]
- CLM71_14200: chemotaxis protein CheY [K03413]
- CLM71_14195: protein phosphatase CheZ [K03414]
- CLM71_14205: chemotaxis response regulator protein-glutamate methylesterase [K03412; EC 3.1.1.61, 3.5.1.44]
- CLM71_14210: protein-glutamate O-methyltransferase CheR [K00575; EC 2.1.1.80]
- CLM71_14040: flagellar motor switch protein FliG [K02410]
- CLM71_14070: flagellar motor switch protein FliM [K02416]
- CLM71_14075: flagellar motor switch protein FliN [K02417]
- motA (CLM71_14240): flagellar motor stator protein MotA [K02556]
- CLM71_14235: motility protein MotB [K02557]
